Ubiquinone and other terpenoid-quinone biosynthesis in an organism or community that the file does not name
Subsystem of Methylacidiphylum fumariolicum Pic - GEMv1.0.2 (cristalzucsd/Methylacidiphilum_fumariolicum), a genome-scale metabolic model of an organism or community that the file does not name. It holds 5 reactions and 5 genes.
The model file names no subsystems; reactions are grouped by the subsystem or pathway that their identifiers have in BiGG, VMH, KEGG or MetaCyc, so a group may be only a fragment of its pathway.

- all-trans-hexaprenyl diphosphate + 4-hydroxybenzoate ⇌ diphosphate + 4-hydroxy-3-hexaprenylbenzoate in the cytosol. Hydroxybenzoate hexaprenyltransferase (EC 2.5.1.39), encoded by ubiA [KZZ20_RS10775].
- chorismate ⇌ 3-[(1-carboxyvinyl)oxy]benzoate + H2O in the cytosol. Chorismate dehydratase (EC 4.2.1.151), encoded by KZZ20_RS03815.
- 3-[(1-carboxyvinyl)oxy]benzoate + S-adenosyl-L-methionine + H2O → 6-amino-6-deoxyfutalosine + hydrogencarbonate + L-methionine + H+ in the cytosol. Aminodeoxyfutalosine synthase (EC 2.5.1.120), encoded by mqnE [KZZ20_RS10780].
- 6-amino-6-deoxyfutalosine + H+ + H2O → ammonium + futalosine in the cytosol. Aminodeoxyfutalosine deaminase (EC 3.5.4.40), encoded by KZZ20_RS08345.
- cyclic dehypoxanthine futalosine → 1,4-dihydroxy-6-naphthoate + dihydroxyacetone in the cytosol. 1,4-dihydroxy-6-naphthoate synthase, encoded by KZZ20_RS10575.